ME_matrix_GlcAer_WT (opencobra/cobratoolbox): Reactions with no subsystem (part 227 of 494)
Organism: an organism or community that the file does not name
61636 reactions.

- 550 EF-G.GTP + 43 EF-Tu.GTP.ala1-tRNA + 28 EF-Tu.GTP.ala2-tRNA + 9 EF-Tu.GTP.arg1-tRNA + EF-Tu.GTP.argX-tRNA + 10 EF-Tu.GTP.asn1-tRNA + 14 EF-Tu.GTP.asp1-tRNA + 5 EF-Tu.GTP.cysT-tRNA + 10 EF-Tu.GTP.gln1-tRNA + 7 EF-Tu.GTP.gln2-tRNA + 8 EF-Tu.GTP.glu1-tRNA + 32 EF-Tu.GTP.gly1-tRNA + 4 EF-Tu.GTP.glyT-tRNA + 9 EF-Tu.GTP.glyU-tRNA + 4 EF-Tu.GTP.hisR-tRNA + 44 EF-Tu.GTP.ile1-tRNA + 3 EF-Tu.GTP.ile2-tRNA + 46 EF-Tu.GTP.leu1-tRNA + 6 EF-Tu.GTP.leu2-tRNA + 14 EF-Tu.GTP.leuU-tRNA + EF-Tu.GTP.leuW-tRNA + 2 EF-Tu.GTP.leuZ-tRNA + 18 EF-Tu.GTP.lys1-tRNA + 13 EF-Tu.GTP.met1-tRNA + 43 EF-Tu.GTP.phe1-tRNA + 15 EF-Tu.GTP.pro1-tRNA + 3 EF-Tu.GTP.pro2-tRNA + 4 EF-Tu.GTP.proL-tRNA + 4 EF-Tu.GTP.proM-tRNA + 4 EF-Tu.GTP.ser1-tRNA + 9 EF-Tu.GTP.ser2-tRNA + 13 EF-Tu.GTP.ser3-tRNA + 5 EF-Tu.GTP.serT-tRNA + 8 EF-Tu.GTP.serV-tRNA + 20 EF-Tu.GTP.thr1-tRNA + 2 EF-Tu.GTP.thr2-tRNA + 7 EF-Tu.GTP.thr3-tRNA + 6 EF-Tu.GTP.thrU-tRNA + 16 EF-Tu.GTP.trpT-tRNA + 15 EF-Tu.GTP.tyr1-tRNA + 26 EF-Tu.GTP.val1-tRNA + 12 EF-Tu.GTP.val2-tRNA + 7 EF-Tu.GTP.val3-tRNA + 2750 mg2 + rib_ini_b3603_1 -> rib_70_elo1_b3603_1_cplx. tl_elo_b3603_1_rib1, no gene assigned.
- 549 H2O + rib_70_elo1_b3603_1_cplx -> 549 EF-G.GDP + 549 EF-Tu.GDP + 43 ala1_tRNA + 28 ala2_tRNA + 9 arg1_tRNA + argX_tRNA + 10 asn1_tRNA + 14 asp1_tRNA + 5 cysT_tRNA + fmet_tRNA + 10 gln1_tRNA + 7 gln2_tRNA + 8 glu1_tRNA + 32 gly1_tRNA + 4 glyT_tRNA + 9 glyU_tRNA + 1098 H+ + 4 hisR_tRNA + 44 ile1_tRNA + 3 ile2_tRNA + 46 leu1_tRNA + 6 leu2_tRNA + 14 leuU_tRNA + leuW_tRNA + 2 leuZ_tRNA + 18 lys1_tRNA + 13 met1_tRNA + 2750 mg2 + 43 phe1_tRNA + 1098 Phosphate + 15 pro1_tRNA + 2 pro2_tRNA + 4 proL_tRNA + 4 proM_tRNA + rib_70_elo2_b3603_1_cplx + 4 ser1_tRNA + 9 ser2_tRNA + 13 ser3_tRNA + 5 serT_tRNA + 8 serV_tRNA + 20 thr1_tRNA + 2 thr2_tRNA + 7 thr3_tRNA + 6 thrU_tRNA + 16 trpT_tRNA + 15 tyr1_tRNA + 26 val1_tRNA + 12 val2_tRNA + 7 val3_tRNA. tl_elo_b3603_1_rib2, no gene assigned.
- 17600 EF-G.GTP + 1376 EF-Tu.GTP.ala1-tRNA + 896 EF-Tu.GTP.ala2-tRNA + 288 EF-Tu.GTP.arg1-tRNA + 32 EF-Tu.GTP.argX-tRNA + 320 EF-Tu.GTP.asn1-tRNA + 448 EF-Tu.GTP.asp1-tRNA + 160 EF-Tu.GTP.cysT-tRNA + 320 EF-Tu.GTP.gln1-tRNA + 224 EF-Tu.GTP.gln2-tRNA + 256 EF-Tu.GTP.glu1-tRNA + 1024 EF-Tu.GTP.gly1-tRNA + 128 EF-Tu.GTP.glyT-tRNA + 288 EF-Tu.GTP.glyU-tRNA + 128 EF-Tu.GTP.hisR-tRNA + 1408 EF-Tu.GTP.ile1-tRNA + 96 EF-Tu.GTP.ile2-tRNA + 1472 EF-Tu.GTP.leu1-tRNA + 192 EF-Tu.GTP.leu2-tRNA + 448 EF-Tu.GTP.leuU-tRNA + 32 EF-Tu.GTP.leuW-tRNA + 64 EF-Tu.GTP.leuZ-tRNA + 576 EF-Tu.GTP.lys1-tRNA + 416 EF-Tu.GTP.met1-tRNA + 1376 EF-Tu.GTP.phe1-tRNA + 480 EF-Tu.GTP.pro1-tRNA + 96 EF-Tu.GTP.pro2-tRNA + 128 EF-Tu.GTP.proL-tRNA + 128 EF-Tu.GTP.proM-tRNA + 128 EF-Tu.GTP.ser1-tRNA + 288 EF-Tu.GTP.ser2-tRNA + 416 EF-Tu.GTP.ser3-tRNA + 160 EF-Tu.GTP.serT-tRNA + 256 EF-Tu.GTP.serV-tRNA + 640 EF-Tu.GTP.thr1-tRNA + 64 EF-Tu.GTP.thr2-tRNA + 224 EF-Tu.GTP.thr3-tRNA + 192 EF-Tu.GTP.thrU-tRNA + 512 EF-Tu.GTP.trpT-tRNA + 480 EF-Tu.GTP.tyr1-tRNA + 832 EF-Tu.GTP.val1-tRNA + 384 EF-Tu.GTP.val2-tRNA + 224 EF-Tu.GTP.val3-tRNA + 88000 mg2 + rib_ini_b3603_32 -> rib_70_elo1_b3603_32_cplx. tl_elo_b3603_32_rib1, no gene assigned.
- 17568 H2O + rib_70_elo1_b3603_32_cplx -> 17568 EF-G.GDP + 17568 EF-Tu.GDP + 1376 ala1_tRNA + 896 ala2_tRNA + 288 arg1_tRNA + 32 argX_tRNA + 320 asn1_tRNA + 448 asp1_tRNA + 160 cysT_tRNA + 32 fmet_tRNA + 320 gln1_tRNA + 224 gln2_tRNA + 256 glu1_tRNA + 1024 gly1_tRNA + 128 glyT_tRNA + 288 glyU_tRNA + 35136 H+ + 128 hisR_tRNA + 1408 ile1_tRNA + 96 ile2_tRNA + 1472 leu1_tRNA + 192 leu2_tRNA + 448 leuU_tRNA + 32 leuW_tRNA + 64 leuZ_tRNA + 576 lys1_tRNA + 416 met1_tRNA + 88000 mg2 + 1376 phe1_tRNA + 35136 Phosphate + 480 pro1_tRNA + 64 pro2_tRNA + 128 proL_tRNA + 128 proM_tRNA + rib_70_elo2_b3603_32_cplx + 128 ser1_tRNA + 288 ser2_tRNA + 416 ser3_tRNA + 160 serT_tRNA + 256 serV_tRNA + 640 thr1_tRNA + 64 thr2_tRNA + 224 thr3_tRNA + 192 thrU_tRNA + 512 trpT_tRNA + 480 tyr1_tRNA + 832 val1_tRNA + 384 val2_tRNA + 224 val3_tRNA. tl_elo_b3603_32_rib2, no gene assigned.
- 3855 EF-G.GTP + 300 EF-Tu.GTP.ala1-tRNA + 165 EF-Tu.GTP.ala2-tRNA + 270 EF-Tu.GTP.arg1-tRNA + 15 EF-Tu.GTP.argU-tRNA + 15 EF-Tu.GTP.argW-tRNA + 45 EF-Tu.GTP.argX-tRNA + 90 EF-Tu.GTP.asn1-tRNA + 270 EF-Tu.GTP.asp1-tRNA + 15 EF-Tu.GTP.cysT-tRNA + 75 EF-Tu.GTP.gln1-tRNA + 120 EF-Tu.GTP.gln2-tRNA + 270 EF-Tu.GTP.glu1-tRNA + 135 EF-Tu.GTP.gly1-tRNA + 30 EF-Tu.GTP.glyU-tRNA + 165 EF-Tu.GTP.hisR-tRNA + 195 EF-Tu.GTP.ile1-tRNA + 255 EF-Tu.GTP.leu1-tRNA + 15 EF-Tu.GTP.leu2-tRNA + 60 EF-Tu.GTP.leuU-tRNA + 30 EF-Tu.GTP.leuW-tRNA + 15 EF-Tu.GTP.leuZ-tRNA + 150 EF-Tu.GTP.lys1-tRNA + 135 EF-Tu.GTP.met1-tRNA + 150 EF-Tu.GTP.phe1-tRNA + 60 EF-Tu.GTP.pro1-tRNA + 15 EF-Tu.GTP.pro2-tRNA + 45 EF-Tu.GTP.proL-tRNA + 15 EF-Tu.GTP.proM-tRNA + 15 EF-Tu.GTP.ser1-tRNA + 30 EF-Tu.GTP.ser3-tRNA + 105 EF-Tu.GTP.serT-tRNA + 105 EF-Tu.GTP.serV-tRNA + 90 EF-Tu.GTP.thr1-tRNA + 30 EF-Tu.GTP.thr3-tRNA + 45 EF-Tu.GTP.thrU-tRNA + 45 EF-Tu.GTP.trpT-tRNA + 45 EF-Tu.GTP.tyr1-tRNA + 105 EF-Tu.GTP.val1-tRNA + 45 EF-Tu.GTP.val2-tRNA + 75 EF-Tu.GTP.val3-tRNA + 19275 mg2 + rib_ini_b3604_15 -> rib_70_elo1_b3604_15_cplx. tl_elo_b3604_15_rib1, no gene assigned.
- 3840 H2O + rib_70_elo1_b3604_15_cplx -> 3840 EF-G.GDP + 3840 EF-Tu.GDP + 285 ala1_tRNA + 165 ala2_tRNA + 270 arg1_tRNA + 15 argU_tRNA + 15 argW_tRNA + 45 argX_tRNA + 90 asn1_tRNA + 270 asp1_tRNA + 15 cysT_tRNA + 15 fmet_tRNA + 75 gln1_tRNA + 120 gln2_tRNA + 270 glu1_tRNA + 135 gly1_tRNA + 30 glyU_tRNA + 7680 H+ + 165 hisR_tRNA + 195 ile1_tRNA + 255 leu1_tRNA + 15 leu2_tRNA + 60 leuU_tRNA + 30 leuW_tRNA + 15 leuZ_tRNA + 150 lys1_tRNA + 135 met1_tRNA + 19275 mg2 + 150 phe1_tRNA + 7680 Phosphate + 60 pro1_tRNA + 15 pro2_tRNA + 45 proL_tRNA + 15 proM_tRNA + rib_70_elo2_b3604_15_cplx + 15 ser1_tRNA + 30 ser3_tRNA + 105 serT_tRNA + 105 serV_tRNA + 90 thr1_tRNA + 30 thr3_tRNA + 45 thrU_tRNA + 45 trpT_tRNA + 45 tyr1_tRNA + 105 val1_tRNA + 45 val2_tRNA + 75 val3_tRNA. tl_elo_b3604_15_rib2, no gene assigned.
- 257 EF-G.GTP + 20 EF-Tu.GTP.ala1-tRNA + 11 EF-Tu.GTP.ala2-tRNA + 18 EF-Tu.GTP.arg1-tRNA + EF-Tu.GTP.argU-tRNA + EF-Tu.GTP.argW-tRNA + 3 EF-Tu.GTP.argX-tRNA + 6 EF-Tu.GTP.asn1-tRNA + 18 EF-Tu.GTP.asp1-tRNA + EF-Tu.GTP.cysT-tRNA + 5 EF-Tu.GTP.gln1-tRNA + 8 EF-Tu.GTP.gln2-tRNA + 18 EF-Tu.GTP.glu1-tRNA + 9 EF-Tu.GTP.gly1-tRNA + 2 EF-Tu.GTP.glyU-tRNA + 11 EF-Tu.GTP.hisR-tRNA + 13 EF-Tu.GTP.ile1-tRNA + 17 EF-Tu.GTP.leu1-tRNA + EF-Tu.GTP.leu2-tRNA + 4 EF-Tu.GTP.leuU-tRNA + 2 EF-Tu.GTP.leuW-tRNA + EF-Tu.GTP.leuZ-tRNA + 10 EF-Tu.GTP.lys1-tRNA + 9 EF-Tu.GTP.met1-tRNA + 10 EF-Tu.GTP.phe1-tRNA + 4 EF-Tu.GTP.pro1-tRNA + EF-Tu.GTP.pro2-tRNA + 3 EF-Tu.GTP.proL-tRNA + EF-Tu.GTP.proM-tRNA + EF-Tu.GTP.ser1-tRNA + 2 EF-Tu.GTP.ser3-tRNA + 7 EF-Tu.GTP.serT-tRNA + 7 EF-Tu.GTP.serV-tRNA + 6 EF-Tu.GTP.thr1-tRNA + 2 EF-Tu.GTP.thr3-tRNA + 3 EF-Tu.GTP.thrU-tRNA + 3 EF-Tu.GTP.trpT-tRNA + 3 EF-Tu.GTP.tyr1-tRNA + 7 EF-Tu.GTP.val1-tRNA + 3 EF-Tu.GTP.val2-tRNA + 5 EF-Tu.GTP.val3-tRNA + 1285 mg2 + rib_ini_b3604_1 -> rib_70_elo1_b3604_1_cplx. tl_elo_b3604_1_rib1, no gene assigned.
- 256 H2O + rib_70_elo1_b3604_1_cplx -> 256 EF-G.GDP + 256 EF-Tu.GDP + 19 ala1_tRNA + 11 ala2_tRNA + 18 arg1_tRNA + argU_tRNA + argW_tRNA + 3 argX_tRNA + 6 asn1_tRNA + 18 asp1_tRNA + cysT_tRNA + fmet_tRNA + 5 gln1_tRNA + 8 gln2_tRNA + 18 glu1_tRNA + 9 gly1_tRNA + 2 glyU_tRNA + 512 H+ + 11 hisR_tRNA + 13 ile1_tRNA + 17 leu1_tRNA + leu2_tRNA + 4 leuU_tRNA + 2 leuW_tRNA + leuZ_tRNA + 10 lys1_tRNA + 9 met1_tRNA + 1285 mg2 + 10 phe1_tRNA + 512 Phosphate + 4 pro1_tRNA + pro2_tRNA + 3 proL_tRNA + proM_tRNA + rib_70_elo2_b3604_1_cplx + ser1_tRNA + 2 ser3_tRNA + 7 serT_tRNA + 7 serV_tRNA + 6 thr1_tRNA + 2 thr3_tRNA + 3 thrU_tRNA + 3 trpT_tRNA + 3 tyr1_tRNA + 7 val1_tRNA + 3 val2_tRNA + 5 val3_tRNA. tl_elo_b3604_1_rib2, no gene assigned.
- 1799 EF-G.GTP + 140 EF-Tu.GTP.ala1-tRNA + 77 EF-Tu.GTP.ala2-tRNA + 126 EF-Tu.GTP.arg1-tRNA + 7 EF-Tu.GTP.argU-tRNA + 7 EF-Tu.GTP.argW-tRNA + 21 EF-Tu.GTP.argX-tRNA + 42 EF-Tu.GTP.asn1-tRNA + 126 EF-Tu.GTP.asp1-tRNA + 7 EF-Tu.GTP.cysT-tRNA + 35 EF-Tu.GTP.gln1-tRNA + 56 EF-Tu.GTP.gln2-tRNA + 126 EF-Tu.GTP.glu1-tRNA + 63 EF-Tu.GTP.gly1-tRNA + 14 EF-Tu.GTP.glyU-tRNA + 77 EF-Tu.GTP.hisR-tRNA + 91 EF-Tu.GTP.ile1-tRNA + 119 EF-Tu.GTP.leu1-tRNA + 7 EF-Tu.GTP.leu2-tRNA + 28 EF-Tu.GTP.leuU-tRNA + 14 EF-Tu.GTP.leuW-tRNA + 7 EF-Tu.GTP.leuZ-tRNA + 70 EF-Tu.GTP.lys1-tRNA + 63 EF-Tu.GTP.met1-tRNA + 70 EF-Tu.GTP.phe1-tRNA + 28 EF-Tu.GTP.pro1-tRNA + 7 EF-Tu.GTP.pro2-tRNA + 21 EF-Tu.GTP.proL-tRNA + 7 EF-Tu.GTP.proM-tRNA + 7 EF-Tu.GTP.ser1-tRNA + 14 EF-Tu.GTP.ser3-tRNA + 49 EF-Tu.GTP.serT-tRNA + 49 EF-Tu.GTP.serV-tRNA + 42 EF-Tu.GTP.thr1-tRNA + 14 EF-Tu.GTP.thr3-tRNA + 21 EF-Tu.GTP.thrU-tRNA + 21 EF-Tu.GTP.trpT-tRNA + 21 EF-Tu.GTP.tyr1-tRNA + 49 EF-Tu.GTP.val1-tRNA + 21 EF-Tu.GTP.val2-tRNA + 35 EF-Tu.GTP.val3-tRNA + 8995 mg2 + rib_ini_b3604_7 -> rib_70_elo1_b3604_7_cplx. tl_elo_b3604_7_rib1, no gene assigned.
- 1792 H2O + rib_70_elo1_b3604_7_cplx -> 1792 EF-G.GDP + 1792 EF-Tu.GDP + 133 ala1_tRNA + 77 ala2_tRNA + 126 arg1_tRNA + 7 argU_tRNA + 7 argW_tRNA + 21 argX_tRNA + 42 asn1_tRNA + 126 asp1_tRNA + 7 cysT_tRNA + 7 fmet_tRNA + 35 gln1_tRNA + 56 gln2_tRNA + 126 glu1_tRNA + 63 gly1_tRNA + 14 glyU_tRNA + 3584 H+ + 77 hisR_tRNA + 91 ile1_tRNA + 119 leu1_tRNA + 7 leu2_tRNA + 28 leuU_tRNA + 14 leuW_tRNA + 7 leuZ_tRNA + 70 lys1_tRNA + 63 met1_tRNA + 8995 mg2 + 70 phe1_tRNA + 3584 Phosphate + 28 pro1_tRNA + 7 pro2_tRNA + 21 proL_tRNA + 7 proM_tRNA + rib_70_elo2_b3604_7_cplx + 7 ser1_tRNA + 14 ser3_tRNA + 49 serT_tRNA + 49 serV_tRNA + 42 thr1_tRNA + 14 thr3_tRNA + 21 thrU_tRNA + 21 trpT_tRNA + 21 tyr1_tRNA + 49 val1_tRNA + 21 val2_tRNA + 35 val3_tRNA. tl_elo_b3604_7_rib2, no gene assigned.
- 4345 EF-G.GTP + 517 EF-Tu.GTP.ala1-tRNA + 77 EF-Tu.GTP.ala2-tRNA + 286 EF-Tu.GTP.arg1-tRNA + 154 EF-Tu.GTP.asn1-tRNA + 286 EF-Tu.GTP.asp1-tRNA + 33 EF-Tu.GTP.cysT-tRNA + 66 EF-Tu.GTP.gln1-tRNA + 44 EF-Tu.GTP.gln2-tRNA + 176 EF-Tu.GTP.glu1-tRNA + 308 EF-Tu.GTP.gly1-tRNA + 33 EF-Tu.GTP.glyT-tRNA + 55 EF-Tu.GTP.glyU-tRNA + 66 EF-Tu.GTP.hisR-tRNA + 231 EF-Tu.GTP.ile1-tRNA + 11 EF-Tu.GTP.ile2-tRNA + 286 EF-Tu.GTP.leu1-tRNA + 66 EF-Tu.GTP.leu2-tRNA + 88 EF-Tu.GTP.leuU-tRNA + 11 EF-Tu.GTP.leuW-tRNA + 22 EF-Tu.GTP.leuZ-tRNA + 154 EF-Tu.GTP.lys1-tRNA + 154 EF-Tu.GTP.met1-tRNA + 121 EF-Tu.GTP.phe1-tRNA + 154 EF-Tu.GTP.pro1-tRNA + 22 EF-Tu.GTP.pro2-tRNA + 11 EF-Tu.GTP.proL-tRNA + 33 EF-Tu.GTP.proM-tRNA + 55 EF-Tu.GTP.ser1-tRNA + 33 EF-Tu.GTP.ser2-tRNA + 55 EF-Tu.GTP.ser3-tRNA + 44 EF-Tu.GTP.serT-tRNA + 55 EF-Tu.GTP.serV-tRNA + 33 EF-Tu.GTP.thr1-tRNA + 22 EF-Tu.GTP.thr2-tRNA + 77 EF-Tu.GTP.thr3-tRNA + 33 EF-Tu.GTP.thrU-tRNA + 77 EF-Tu.GTP.trpT-tRNA + 121 EF-Tu.GTP.tyr1-tRNA + 198 EF-Tu.GTP.val1-tRNA + 22 EF-Tu.GTP.val2-tRNA + 55 EF-Tu.GTP.val3-tRNA + 21725 mg2 + rib_ini_b3605_11 -> rib_70_elo1_b3605_11_cplx. tl_elo_b3605_11_rib1, no gene assigned.
- 4334 H2O + rib_70_elo1_b3605_11_cplx -> 4334 EF-G.GDP + 4334 EF-Tu.GDP + 506 ala1_tRNA + 77 ala2_tRNA + 286 arg1_tRNA + 154 asn1_tRNA + 286 asp1_tRNA + 33 cysT_tRNA + 11 fmet_tRNA + 66 gln1_tRNA + 44 gln2_tRNA + 176 glu1_tRNA + 308 gly1_tRNA + 33 glyT_tRNA + 55 glyU_tRNA + 8668 H+ + 66 hisR_tRNA + 231 ile1_tRNA + 11 ile2_tRNA + 286 leu1_tRNA + 66 leu2_tRNA + 88 leuU_tRNA + 11 leuW_tRNA + 22 leuZ_tRNA + 154 lys1_tRNA + 154 met1_tRNA + 21725 mg2 + 121 phe1_tRNA + 8668 Phosphate + 154 pro1_tRNA + 22 pro2_tRNA + 11 proL_tRNA + 33 proM_tRNA + rib_70_elo2_b3605_11_cplx + 55 ser1_tRNA + 33 ser2_tRNA + 55 ser3_tRNA + 44 serT_tRNA + 55 serV_tRNA + 33 thr1_tRNA + 22 thr2_tRNA + 77 thr3_tRNA + 33 thrU_tRNA + 77 trpT_tRNA + 121 tyr1_tRNA + 198 val1_tRNA + 22 val2_tRNA + 55 val3_tRNA. tl_elo_b3605_11_rib2, no gene assigned.
- 395 EF-G.GTP + 47 EF-Tu.GTP.ala1-tRNA + 7 EF-Tu.GTP.ala2-tRNA + 26 EF-Tu.GTP.arg1-tRNA + 14 EF-Tu.GTP.asn1-tRNA + 26 EF-Tu.GTP.asp1-tRNA + 3 EF-Tu.GTP.cysT-tRNA + 6 EF-Tu.GTP.gln1-tRNA + 4 EF-Tu.GTP.gln2-tRNA + 16 EF-Tu.GTP.glu1-tRNA + 28 EF-Tu.GTP.gly1-tRNA + 3 EF-Tu.GTP.glyT-tRNA + 5 EF-Tu.GTP.glyU-tRNA + 6 EF-Tu.GTP.hisR-tRNA + 21 EF-Tu.GTP.ile1-tRNA + EF-Tu.GTP.ile2-tRNA + 26 EF-Tu.GTP.leu1-tRNA + 6 EF-Tu.GTP.leu2-tRNA + 8 EF-Tu.GTP.leuU-tRNA + EF-Tu.GTP.leuW-tRNA + 2 EF-Tu.GTP.leuZ-tRNA + 14 EF-Tu.GTP.lys1-tRNA + 14 EF-Tu.GTP.met1-tRNA + 11 EF-Tu.GTP.phe1-tRNA + 14 EF-Tu.GTP.pro1-tRNA + 2 EF-Tu.GTP.pro2-tRNA + EF-Tu.GTP.proL-tRNA + 3 EF-Tu.GTP.proM-tRNA + 5 EF-Tu.GTP.ser1-tRNA + 3 EF-Tu.GTP.ser2-tRNA + 5 EF-Tu.GTP.ser3-tRNA + 4 EF-Tu.GTP.serT-tRNA + 5 EF-Tu.GTP.serV-tRNA + 3 EF-Tu.GTP.thr1-tRNA + 2 EF-Tu.GTP.thr2-tRNA + 7 EF-Tu.GTP.thr3-tRNA + 3 EF-Tu.GTP.thrU-tRNA + 7 EF-Tu.GTP.trpT-tRNA + 11 EF-Tu.GTP.tyr1-tRNA + 18 EF-Tu.GTP.val1-tRNA + 2 EF-Tu.GTP.val2-tRNA + 5 EF-Tu.GTP.val3-tRNA + 1975 mg2 + rib_ini_b3605_1 -> rib_70_elo1_b3605_1_cplx. tl_elo_b3605_1_rib1, no gene assigned.
- 394 H2O + rib_70_elo1_b3605_1_cplx -> 394 EF-G.GDP + 394 EF-Tu.GDP + 46 ala1_tRNA + 7 ala2_tRNA + 26 arg1_tRNA + 14 asn1_tRNA + 26 asp1_tRNA + 3 cysT_tRNA + fmet_tRNA + 6 gln1_tRNA + 4 gln2_tRNA + 16 glu1_tRNA + 28 gly1_tRNA + 3 glyT_tRNA + 5 glyU_tRNA + 788 H+ + 6 hisR_tRNA + 21 ile1_tRNA + ile2_tRNA + 26 leu1_tRNA + 6 leu2_tRNA + 8 leuU_tRNA + leuW_tRNA + 2 leuZ_tRNA + 14 lys1_tRNA + 14 met1_tRNA + 1975 mg2 + 11 phe1_tRNA + 788 Phosphate + 14 pro1_tRNA + 2 pro2_tRNA + proL_tRNA + 3 proM_tRNA + rib_70_elo2_b3605_1_cplx + 5 ser1_tRNA + 3 ser2_tRNA + 5 ser3_tRNA + 4 serT_tRNA + 5 serV_tRNA + 3 thr1_tRNA + 2 thr2_tRNA + 7 thr3_tRNA + 3 thrU_tRNA + 7 trpT_tRNA + 11 tyr1_tRNA + 18 val1_tRNA + 2 val2_tRNA + 5 val3_tRNA. tl_elo_b3605_1_rib2, no gene assigned.
- 9085 EF-G.GTP + 1081 EF-Tu.GTP.ala1-tRNA + 161 EF-Tu.GTP.ala2-tRNA + 598 EF-Tu.GTP.arg1-tRNA + 322 EF-Tu.GTP.asn1-tRNA + 598 EF-Tu.GTP.asp1-tRNA + 69 EF-Tu.GTP.cysT-tRNA + 138 EF-Tu.GTP.gln1-tRNA + 92 EF-Tu.GTP.gln2-tRNA + 368 EF-Tu.GTP.glu1-tRNA + 644 EF-Tu.GTP.gly1-tRNA + 69 EF-Tu.GTP.glyT-tRNA + 115 EF-Tu.GTP.glyU-tRNA + 138 EF-Tu.GTP.hisR-tRNA + 483 EF-Tu.GTP.ile1-tRNA + 23 EF-Tu.GTP.ile2-tRNA + 598 EF-Tu.GTP.leu1-tRNA + 138 EF-Tu.GTP.leu2-tRNA + 184 EF-Tu.GTP.leuU-tRNA + 23 EF-Tu.GTP.leuW-tRNA + 46 EF-Tu.GTP.leuZ-tRNA + 322 EF-Tu.GTP.lys1-tRNA + 322 EF-Tu.GTP.met1-tRNA + 253 EF-Tu.GTP.phe1-tRNA + 322 EF-Tu.GTP.pro1-tRNA + 46 EF-Tu.GTP.pro2-tRNA + 23 EF-Tu.GTP.proL-tRNA + 69 EF-Tu.GTP.proM-tRNA + 115 EF-Tu.GTP.ser1-tRNA + 69 EF-Tu.GTP.ser2-tRNA + 115 EF-Tu.GTP.ser3-tRNA + 92 EF-Tu.GTP.serT-tRNA + 115 EF-Tu.GTP.serV-tRNA + 69 EF-Tu.GTP.thr1-tRNA + 46 EF-Tu.GTP.thr2-tRNA + 161 EF-Tu.GTP.thr3-tRNA + 69 EF-Tu.GTP.thrU-tRNA + 161 EF-Tu.GTP.trpT-tRNA + 253 EF-Tu.GTP.tyr1-tRNA + 414 EF-Tu.GTP.val1-tRNA + 46 EF-Tu.GTP.val2-tRNA + 115 EF-Tu.GTP.val3-tRNA + 45425 mg2 + rib_ini_b3605_23 -> rib_70_elo1_b3605_23_cplx. tl_elo_b3605_23_rib1, no gene assigned.
- 9062 H2O + rib_70_elo1_b3605_23_cplx -> 9062 EF-G.GDP + 9062 EF-Tu.GDP + 1058 ala1_tRNA + 161 ala2_tRNA + 598 arg1_tRNA + 322 asn1_tRNA + 598 asp1_tRNA + 69 cysT_tRNA + 23 fmet_tRNA + 138 gln1_tRNA + 92 gln2_tRNA + 368 glu1_tRNA + 644 gly1_tRNA + 69 glyT_tRNA + 115 glyU_tRNA + 18124 H+ + 138 hisR_tRNA + 483 ile1_tRNA + 23 ile2_tRNA + 598 leu1_tRNA + 138 leu2_tRNA + 184 leuU_tRNA + 23 leuW_tRNA + 46 leuZ_tRNA + 322 lys1_tRNA + 322 met1_tRNA + 45425 mg2 + 253 phe1_tRNA + 18124 Phosphate + 322 pro1_tRNA + 46 pro2_tRNA + 23 proL_tRNA + 69 proM_tRNA + rib_70_elo2_b3605_23_cplx + 115 ser1_tRNA + 69 ser2_tRNA + 115 ser3_tRNA + 92 serT_tRNA + 115 serV_tRNA + 69 thr1_tRNA + 46 thr2_tRNA + 161 thr3_tRNA + 69 thrU_tRNA + 161 trpT_tRNA + 253 tyr1_tRNA + 414 val1_tRNA + 46 val2_tRNA + 115 val3_tRNA. tl_elo_b3605_23_rib2, no gene assigned.
- 4352 EF-G.GTP + 352 EF-Tu.GTP.ala1-tRNA + 160 EF-Tu.GTP.ala2-tRNA + 176 EF-Tu.GTP.arg1-tRNA + 16 EF-Tu.GTP.argU-tRNA + 160 EF-Tu.GTP.asn1-tRNA + 224 EF-Tu.GTP.asp1-tRNA + 48 EF-Tu.GTP.cysT-tRNA + 96 EF-Tu.GTP.gln1-tRNA + 48 EF-Tu.GTP.gln2-tRNA + 240 EF-Tu.GTP.glu1-tRNA + 352 EF-Tu.GTP.gly1-tRNA + 64 EF-Tu.GTP.glyU-tRNA + 160 EF-Tu.GTP.hisR-tRNA + 368 EF-Tu.GTP.ile1-tRNA + 176 EF-Tu.GTP.leu1-tRNA + 48 EF-Tu.GTP.leu2-tRNA + 80 EF-Tu.GTP.leuU-tRNA + 16 EF-Tu.GTP.leuW-tRNA + 16 EF-Tu.GTP.leuZ-tRNA + 192 EF-Tu.GTP.lys1-tRNA + 128 EF-Tu.GTP.met1-tRNA + 96 EF-Tu.GTP.phe1-tRNA + 144 EF-Tu.GTP.pro1-tRNA + 16 EF-Tu.GTP.pro2-tRNA + 64 EF-Tu.GTP.proM-tRNA + 16 EF-Tu.GTP.ser1-tRNA + 64 EF-Tu.GTP.ser2-tRNA + 48 EF-Tu.GTP.ser3-tRNA + 48 EF-Tu.GTP.serT-tRNA + 64 EF-Tu.GTP.serV-tRNA + 64 EF-Tu.GTP.thr1-tRNA + 96 EF-Tu.GTP.thr3-tRNA + 32 EF-Tu.GTP.thrU-tRNA + 48 EF-Tu.GTP.trpT-tRNA + 112 EF-Tu.GTP.tyr1-tRNA + 176 EF-Tu.GTP.val1-tRNA + 80 EF-Tu.GTP.val2-tRNA + 64 EF-Tu.GTP.val3-tRNA + 21760 mg2 + rib_ini_b3607_16 -> rib_70_elo1_b3607_16_cplx. tl_elo_b3607_16_rib1, no gene assigned.
- 4336 H2O + rib_70_elo1_b3607_16_cplx -> 4336 EF-G.GDP + 4336 EF-Tu.GDP + 352 ala1_tRNA + 160 ala2_tRNA + 176 arg1_tRNA + 16 argU_tRNA + 160 asn1_tRNA + 224 asp1_tRNA + 48 cysT_tRNA + 16 fmet_tRNA + 96 gln1_tRNA + 48 gln2_tRNA + 240 glu1_tRNA + 352 gly1_tRNA + 64 glyU_tRNA + 8672 H+ + 160 hisR_tRNA + 352 ile1_tRNA + 176 leu1_tRNA + 48 leu2_tRNA + 80 leuU_tRNA + 16 leuW_tRNA + 16 leuZ_tRNA + 192 lys1_tRNA + 128 met1_tRNA + 21760 mg2 + 96 phe1_tRNA + 8672 Phosphate + 144 pro1_tRNA + 16 pro2_tRNA + 64 proM_tRNA + rib_70_elo2_b3607_16_cplx + 16 ser1_tRNA + 64 ser2_tRNA + 48 ser3_tRNA + 48 serT_tRNA + 64 serV_tRNA + 64 thr1_tRNA + 96 thr3_tRNA + 32 thrU_tRNA + 48 trpT_tRNA + 112 tyr1_tRNA + 176 val1_tRNA + 80 val2_tRNA + 64 val3_tRNA. tl_elo_b3607_16_rib2, no gene assigned.
- 272 EF-G.GTP + 22 EF-Tu.GTP.ala1-tRNA + 10 EF-Tu.GTP.ala2-tRNA + 11 EF-Tu.GTP.arg1-tRNA + EF-Tu.GTP.argU-tRNA + 10 EF-Tu.GTP.asn1-tRNA + 14 EF-Tu.GTP.asp1-tRNA + 3 EF-Tu.GTP.cysT-tRNA + 6 EF-Tu.GTP.gln1-tRNA + 3 EF-Tu.GTP.gln2-tRNA + 15 EF-Tu.GTP.glu1-tRNA + 22 EF-Tu.GTP.gly1-tRNA + 4 EF-Tu.GTP.glyU-tRNA + 10 EF-Tu.GTP.hisR-tRNA + 23 EF-Tu.GTP.ile1-tRNA + 11 EF-Tu.GTP.leu1-tRNA + 3 EF-Tu.GTP.leu2-tRNA + 5 EF-Tu.GTP.leuU-tRNA + EF-Tu.GTP.leuW-tRNA + EF-Tu.GTP.leuZ-tRNA + 12 EF-Tu.GTP.lys1-tRNA + 8 EF-Tu.GTP.met1-tRNA + 6 EF-Tu.GTP.phe1-tRNA + 9 EF-Tu.GTP.pro1-tRNA + EF-Tu.GTP.pro2-tRNA + 4 EF-Tu.GTP.proM-tRNA + EF-Tu.GTP.ser1-tRNA + 4 EF-Tu.GTP.ser2-tRNA + 3 EF-Tu.GTP.ser3-tRNA + 3 EF-Tu.GTP.serT-tRNA + 4 EF-Tu.GTP.serV-tRNA + 4 EF-Tu.GTP.thr1-tRNA + 6 EF-Tu.GTP.thr3-tRNA + 2 EF-Tu.GTP.thrU-tRNA + 3 EF-Tu.GTP.trpT-tRNA + 7 EF-Tu.GTP.tyr1-tRNA + 11 EF-Tu.GTP.val1-tRNA + 5 EF-Tu.GTP.val2-tRNA + 4 EF-Tu.GTP.val3-tRNA + 1360 mg2 + rib_ini_b3607_1 -> rib_70_elo1_b3607_1_cplx. tl_elo_b3607_1_rib1, no gene assigned.
- 271 H2O + rib_70_elo1_b3607_1_cplx -> 271 EF-G.GDP + 271 EF-Tu.GDP + 22 ala1_tRNA + 10 ala2_tRNA + 11 arg1_tRNA + argU_tRNA + 10 asn1_tRNA + 14 asp1_tRNA + 3 cysT_tRNA + fmet_tRNA + 6 gln1_tRNA + 3 gln2_tRNA + 15 glu1_tRNA + 22 gly1_tRNA + 4 glyU_tRNA + 542 H+ + 10 hisR_tRNA + 22 ile1_tRNA + 11 leu1_tRNA + 3 leu2_tRNA + 5 leuU_tRNA + leuW_tRNA + leuZ_tRNA + 12 lys1_tRNA + 8 met1_tRNA + 1360 mg2 + 6 phe1_tRNA + 542 Phosphate + 9 pro1_tRNA + pro2_tRNA + 4 proM_tRNA + rib_70_elo2_b3607_1_cplx + ser1_tRNA + 4 ser2_tRNA + 3 ser3_tRNA + 3 serT_tRNA + 4 serV_tRNA + 4 thr1_tRNA + 6 thr3_tRNA + 2 thrU_tRNA + 3 trpT_tRNA + 7 tyr1_tRNA + 11 val1_tRNA + 5 val2_tRNA + 4 val3_tRNA. tl_elo_b3607_1_rib2, no gene assigned.
- 2176 EF-G.GTP + 176 EF-Tu.GTP.ala1-tRNA + 80 EF-Tu.GTP.ala2-tRNA + 88 EF-Tu.GTP.arg1-tRNA + 8 EF-Tu.GTP.argU-tRNA + 80 EF-Tu.GTP.asn1-tRNA + 112 EF-Tu.GTP.asp1-tRNA + 24 EF-Tu.GTP.cysT-tRNA + 48 EF-Tu.GTP.gln1-tRNA + 24 EF-Tu.GTP.gln2-tRNA + 120 EF-Tu.GTP.glu1-tRNA + 176 EF-Tu.GTP.gly1-tRNA + 32 EF-Tu.GTP.glyU-tRNA + 80 EF-Tu.GTP.hisR-tRNA + 184 EF-Tu.GTP.ile1-tRNA + 88 EF-Tu.GTP.leu1-tRNA + 24 EF-Tu.GTP.leu2-tRNA + 40 EF-Tu.GTP.leuU-tRNA + 8 EF-Tu.GTP.leuW-tRNA + 8 EF-Tu.GTP.leuZ-tRNA + 96 EF-Tu.GTP.lys1-tRNA + 64 EF-Tu.GTP.met1-tRNA + 48 EF-Tu.GTP.phe1-tRNA + 72 EF-Tu.GTP.pro1-tRNA + 8 EF-Tu.GTP.pro2-tRNA + 32 EF-Tu.GTP.proM-tRNA + 8 EF-Tu.GTP.ser1-tRNA + 32 EF-Tu.GTP.ser2-tRNA + 24 EF-Tu.GTP.ser3-tRNA + 24 EF-Tu.GTP.serT-tRNA + 32 EF-Tu.GTP.serV-tRNA + 32 EF-Tu.GTP.thr1-tRNA + 48 EF-Tu.GTP.thr3-tRNA + 16 EF-Tu.GTP.thrU-tRNA + 24 EF-Tu.GTP.trpT-tRNA + 56 EF-Tu.GTP.tyr1-tRNA + 88 EF-Tu.GTP.val1-tRNA + 40 EF-Tu.GTP.val2-tRNA + 32 EF-Tu.GTP.val3-tRNA + 10880 mg2 + rib_ini_b3607_8 -> rib_70_elo1_b3607_8_cplx. tl_elo_b3607_8_rib1, no gene assigned.
- 2168 H2O + rib_70_elo1_b3607_8_cplx -> 2168 EF-G.GDP + 2168 EF-Tu.GDP + 176 ala1_tRNA + 80 ala2_tRNA + 88 arg1_tRNA + 8 argU_tRNA + 80 asn1_tRNA + 112 asp1_tRNA + 24 cysT_tRNA + 8 fmet_tRNA + 48 gln1_tRNA + 24 gln2_tRNA + 120 glu1_tRNA + 176 gly1_tRNA + 32 glyU_tRNA + 4336 H+ + 80 hisR_tRNA + 176 ile1_tRNA + 88 leu1_tRNA + 24 leu2_tRNA + 40 leuU_tRNA + 8 leuW_tRNA + 8 leuZ_tRNA + 96 lys1_tRNA + 64 met1_tRNA + 10880 mg2 + 48 phe1_tRNA + 4336 Phosphate + 72 pro1_tRNA + 8 pro2_tRNA + 32 proM_tRNA + rib_70_elo2_b3607_8_cplx + 8 ser1_tRNA + 32 ser2_tRNA + 24 ser3_tRNA + 24 serT_tRNA + 32 serV_tRNA + 32 thr1_tRNA + 48 thr3_tRNA + 16 thrU_tRNA + 24 trpT_tRNA + 56 tyr1_tRNA + 88 val1_tRNA + 40 val2_tRNA + 32 val3_tRNA. tl_elo_b3607_8_rib2, no gene assigned.
- 6422 EF-G.GTP + 589 EF-Tu.GTP.ala1-tRNA + 209 EF-Tu.GTP.ala2-tRNA + 437 EF-Tu.GTP.arg1-tRNA + 19 EF-Tu.GTP.argU-tRNA + 228 EF-Tu.GTP.asn1-tRNA + 342 EF-Tu.GTP.asp1-tRNA + 76 EF-Tu.GTP.cysT-tRNA + 190 EF-Tu.GTP.gln1-tRNA + 76 EF-Tu.GTP.gln2-tRNA + 361 EF-Tu.GTP.glu1-tRNA + 532 EF-Tu.GTP.gly1-tRNA + 38 EF-Tu.GTP.glyT-tRNA + 76 EF-Tu.GTP.glyU-tRNA + 152 EF-Tu.GTP.hisR-tRNA + 285 EF-Tu.GTP.ile1-tRNA + 19 EF-Tu.GTP.ile2-tRNA + 323 EF-Tu.GTP.leu1-tRNA + 19 EF-Tu.GTP.leu2-tRNA + 266 EF-Tu.GTP.leuU-tRNA + 19 EF-Tu.GTP.leuW-tRNA + 95 EF-Tu.GTP.leuZ-tRNA + 171 EF-Tu.GTP.lys1-tRNA + 190 EF-Tu.GTP.met1-tRNA + 209 EF-Tu.GTP.phe1-tRNA + 57 EF-Tu.GTP.pro1-tRNA + 76 EF-Tu.GTP.pro2-tRNA + 57 EF-Tu.GTP.proL-tRNA + 57 EF-Tu.GTP.proM-tRNA + 19 EF-Tu.GTP.ser1-tRNA + 19 EF-Tu.GTP.ser2-tRNA + 95 EF-Tu.GTP.ser3-tRNA + 19 EF-Tu.GTP.serT-tRNA + 152 EF-Tu.GTP.serV-tRNA + 209 EF-Tu.GTP.thr1-tRNA + 57 EF-Tu.GTP.thr2-tRNA + 95 EF-Tu.GTP.thr3-tRNA + 19 EF-Tu.GTP.thrU-tRNA + 38 EF-Tu.GTP.trpT-tRNA + 95 EF-Tu.GTP.tyr1-tRNA + 247 EF-Tu.GTP.val1-tRNA + 95 EF-Tu.GTP.val2-tRNA + 95 EF-Tu.GTP.val3-tRNA + 32110 mg2 + rib_ini_b3608_19 -> rib_70_elo1_b3608_19_cplx. tl_elo_b3608_19_rib1, no gene assigned.
- 6403 H2O + rib_70_elo1_b3608_19_cplx -> 6403 EF-G.GDP + 6403 EF-Tu.GDP + 589 ala1_tRNA + 209 ala2_tRNA + 437 arg1_tRNA + 19 argU_tRNA + 228 asn1_tRNA + 342 asp1_tRNA + 76 cysT_tRNA + 19 fmet_tRNA + 190 gln1_tRNA + 76 gln2_tRNA + 361 glu1_tRNA + 532 gly1_tRNA + 38 glyT_tRNA + 76 glyU_tRNA + 12806 H+ + 133 hisR_tRNA + 285 ile1_tRNA + 19 ile2_tRNA + 323 leu1_tRNA + 19 leu2_tRNA + 266 leuU_tRNA + 19 leuW_tRNA + 95 leuZ_tRNA + 171 lys1_tRNA + 190 met1_tRNA + 32110 mg2 + 209 phe1_tRNA + 12806 Phosphate + 57 pro1_tRNA + 76 pro2_tRNA + 57 proL_tRNA + 57 proM_tRNA + rib_70_elo2_b3608_19_cplx + 19 ser1_tRNA + 19 ser2_tRNA + 95 ser3_tRNA + 19 serT_tRNA + 152 serV_tRNA + 209 thr1_tRNA + 57 thr2_tRNA + 95 thr3_tRNA + 19 thrU_tRNA + 38 trpT_tRNA + 95 tyr1_tRNA + 247 val1_tRNA + 95 val2_tRNA + 95 val3_tRNA. tl_elo_b3608_19_rib2, no gene assigned.
- 338 EF-G.GTP + 31 EF-Tu.GTP.ala1-tRNA + 11 EF-Tu.GTP.ala2-tRNA + 23 EF-Tu.GTP.arg1-tRNA + EF-Tu.GTP.argU-tRNA + 12 EF-Tu.GTP.asn1-tRNA + 18 EF-Tu.GTP.asp1-tRNA + 4 EF-Tu.GTP.cysT-tRNA + 10 EF-Tu.GTP.gln1-tRNA + 4 EF-Tu.GTP.gln2-tRNA + 19 EF-Tu.GTP.glu1-tRNA + 28 EF-Tu.GTP.gly1-tRNA + 2 EF-Tu.GTP.glyT-tRNA + 4 EF-Tu.GTP.glyU-tRNA + 8 EF-Tu.GTP.hisR-tRNA + 15 EF-Tu.GTP.ile1-tRNA + EF-Tu.GTP.ile2-tRNA + 17 EF-Tu.GTP.leu1-tRNA + EF-Tu.GTP.leu2-tRNA + 14 EF-Tu.GTP.leuU-tRNA + EF-Tu.GTP.leuW-tRNA + 5 EF-Tu.GTP.leuZ-tRNA + 9 EF-Tu.GTP.lys1-tRNA + 10 EF-Tu.GTP.met1-tRNA + 11 EF-Tu.GTP.phe1-tRNA + 3 EF-Tu.GTP.pro1-tRNA + 4 EF-Tu.GTP.pro2-tRNA + 3 EF-Tu.GTP.proL-tRNA + 3 EF-Tu.GTP.proM-tRNA + EF-Tu.GTP.ser1-tRNA + EF-Tu.GTP.ser2-tRNA + 5 EF-Tu.GTP.ser3-tRNA + EF-Tu.GTP.serT-tRNA + 8 EF-Tu.GTP.serV-tRNA + 11 EF-Tu.GTP.thr1-tRNA + 3 EF-Tu.GTP.thr2-tRNA + 5 EF-Tu.GTP.thr3-tRNA + EF-Tu.GTP.thrU-tRNA + 2 EF-Tu.GTP.trpT-tRNA + 5 EF-Tu.GTP.tyr1-tRNA + 13 EF-Tu.GTP.val1-tRNA + 5 EF-Tu.GTP.val2-tRNA + 5 EF-Tu.GTP.val3-tRNA + 1690 mg2 + rib_ini_b3608_1 -> rib_70_elo1_b3608_1_cplx. tl_elo_b3608_1_rib1, no gene assigned.
- 337 H2O + rib_70_elo1_b3608_1_cplx -> 337 EF-G.GDP + 337 EF-Tu.GDP + 31 ala1_tRNA + 11 ala2_tRNA + 23 arg1_tRNA + argU_tRNA + 12 asn1_tRNA + 18 asp1_tRNA + 4 cysT_tRNA + fmet_tRNA + 10 gln1_tRNA + 4 gln2_tRNA + 19 glu1_tRNA + 28 gly1_tRNA + 2 glyT_tRNA + 4 glyU_tRNA + 674 H+ + 7 hisR_tRNA + 15 ile1_tRNA + ile2_tRNA + 17 leu1_tRNA + leu2_tRNA + 14 leuU_tRNA + leuW_tRNA + 5 leuZ_tRNA + 9 lys1_tRNA + 10 met1_tRNA + 1690 mg2 + 11 phe1_tRNA + 674 Phosphate + 3 pro1_tRNA + 4 pro2_tRNA + 3 proL_tRNA + 3 proM_tRNA + rib_70_elo2_b3608_1_cplx + ser1_tRNA + ser2_tRNA + 5 ser3_tRNA + serT_tRNA + 8 serV_tRNA + 11 thr1_tRNA + 3 thr2_tRNA + 5 thr3_tRNA + thrU_tRNA + 2 trpT_tRNA + 5 tyr1_tRNA + 13 val1_tRNA + 5 val2_tRNA + 5 val3_tRNA. tl_elo_b3608_1_rib2, no gene assigned.
- 3042 EF-G.GTP + 279 EF-Tu.GTP.ala1-tRNA + 99 EF-Tu.GTP.ala2-tRNA + 207 EF-Tu.GTP.arg1-tRNA + 9 EF-Tu.GTP.argU-tRNA + 108 EF-Tu.GTP.asn1-tRNA + 162 EF-Tu.GTP.asp1-tRNA + 36 EF-Tu.GTP.cysT-tRNA + 90 EF-Tu.GTP.gln1-tRNA + 36 EF-Tu.GTP.gln2-tRNA + 171 EF-Tu.GTP.glu1-tRNA + 252 EF-Tu.GTP.gly1-tRNA + 18 EF-Tu.GTP.glyT-tRNA + 36 EF-Tu.GTP.glyU-tRNA + 72 EF-Tu.GTP.hisR-tRNA + 135 EF-Tu.GTP.ile1-tRNA + 9 EF-Tu.GTP.ile2-tRNA + 153 EF-Tu.GTP.leu1-tRNA + 9 EF-Tu.GTP.leu2-tRNA + 126 EF-Tu.GTP.leuU-tRNA + 9 EF-Tu.GTP.leuW-tRNA + 45 EF-Tu.GTP.leuZ-tRNA + 81 EF-Tu.GTP.lys1-tRNA + 90 EF-Tu.GTP.met1-tRNA + 99 EF-Tu.GTP.phe1-tRNA + 27 EF-Tu.GTP.pro1-tRNA + 36 EF-Tu.GTP.pro2-tRNA + 27 EF-Tu.GTP.proL-tRNA + 27 EF-Tu.GTP.proM-tRNA + 9 EF-Tu.GTP.ser1-tRNA + 9 EF-Tu.GTP.ser2-tRNA + 45 EF-Tu.GTP.ser3-tRNA + 9 EF-Tu.GTP.serT-tRNA + 72 EF-Tu.GTP.serV-tRNA + 99 EF-Tu.GTP.thr1-tRNA + 27 EF-Tu.GTP.thr2-tRNA + 45 EF-Tu.GTP.thr3-tRNA + 9 EF-Tu.GTP.thrU-tRNA + 18 EF-Tu.GTP.trpT-tRNA + 45 EF-Tu.GTP.tyr1-tRNA + 117 EF-Tu.GTP.val1-tRNA + 45 EF-Tu.GTP.val2-tRNA + 45 EF-Tu.GTP.val3-tRNA + 15210 mg2 + rib_ini_b3608_9 -> rib_70_elo1_b3608_9_cplx. tl_elo_b3608_9_rib1, no gene assigned.
- 3033 H2O + rib_70_elo1_b3608_9_cplx -> 3033 EF-G.GDP + 3033 EF-Tu.GDP + 279 ala1_tRNA + 99 ala2_tRNA + 207 arg1_tRNA + 9 argU_tRNA + 108 asn1_tRNA + 162 asp1_tRNA + 36 cysT_tRNA + 9 fmet_tRNA + 90 gln1_tRNA + 36 gln2_tRNA + 171 glu1_tRNA + 252 gly1_tRNA + 18 glyT_tRNA + 36 glyU_tRNA + 6066 H+ + 63 hisR_tRNA + 135 ile1_tRNA + 9 ile2_tRNA + 153 leu1_tRNA + 9 leu2_tRNA + 126 leuU_tRNA + 9 leuW_tRNA + 45 leuZ_tRNA + 81 lys1_tRNA + 90 met1_tRNA + 15210 mg2 + 99 phe1_tRNA + 6066 Phosphate + 27 pro1_tRNA + 36 pro2_tRNA + 27 proL_tRNA + 27 proM_tRNA + rib_70_elo2_b3608_9_cplx + 9 ser1_tRNA + 9 ser2_tRNA + 45 ser3_tRNA + 9 serT_tRNA + 72 serV_tRNA + 99 thr1_tRNA + 27 thr2_tRNA + 45 thr3_tRNA + 9 thrU_tRNA + 18 trpT_tRNA + 45 tyr1_tRNA + 117 val1_tRNA + 45 val2_tRNA + 45 val3_tRNA. tl_elo_b3608_9_rib2, no gene assigned.
- 154 EF-G.GTP + 12 EF-Tu.GTP.ala1-tRNA + 2 EF-Tu.GTP.ala2-tRNA + 4 EF-Tu.GTP.arg1-tRNA + 7 EF-Tu.GTP.asn1-tRNA + 8 EF-Tu.GTP.asp1-tRNA + 4 EF-Tu.GTP.cysT-tRNA + 9 EF-Tu.GTP.gln1-tRNA + 5 EF-Tu.GTP.gln2-tRNA + 13 EF-Tu.GTP.glu1-tRNA + 8 EF-Tu.GTP.gly1-tRNA + EF-Tu.GTP.glyT-tRNA + 3 EF-Tu.GTP.hisR-tRNA + 8 EF-Tu.GTP.ile1-tRNA + 8 EF-Tu.GTP.leu1-tRNA + 2 EF-Tu.GTP.leu2-tRNA + 2 EF-Tu.GTP.leuU-tRNA + 3 EF-Tu.GTP.lys1-tRNA + 4 EF-Tu.GTP.met1-tRNA + 9 EF-Tu.GTP.phe1-tRNA + 6 EF-Tu.GTP.pro1-tRNA + EF-Tu.GTP.proM-tRNA + 3 EF-Tu.GTP.ser1-tRNA + 3 EF-Tu.GTP.ser2-tRNA + EF-Tu.GTP.serT-tRNA + EF-Tu.GTP.serV-tRNA + 5 EF-Tu.GTP.thr1-tRNA + 3 EF-Tu.GTP.thr2-tRNA + 2 EF-Tu.GTP.thr3-tRNA + EF-Tu.GTP.thrU-tRNA + EF-Tu.GTP.trpT-tRNA + 5 EF-Tu.GTP.tyr1-tRNA + 5 EF-Tu.GTP.val1-tRNA + 5 EF-Tu.GTP.val3-tRNA + 770 mg2 + rib_ini_b3609_1 -> rib_70_elo1_b3609_1_cplx. tl_elo_b3609_1_rib1, no gene assigned.
- 153 H2O + rib_70_elo1_b3609_1_cplx -> 153 EF-G.GDP + 153 EF-Tu.GDP + 12 ala1_tRNA + ala2_tRNA + 4 arg1_tRNA + 7 asn1_tRNA + 8 asp1_tRNA + 4 cysT_tRNA + fmet_tRNA + 9 gln1_tRNA + 5 gln2_tRNA + 13 glu1_tRNA + 8 gly1_tRNA + glyT_tRNA + 306 H+ + 3 hisR_tRNA + 8 ile1_tRNA + 8 leu1_tRNA + 2 leu2_tRNA + 2 leuU_tRNA + 3 lys1_tRNA + 4 met1_tRNA + 770 mg2 + 9 phe1_tRNA + 306 Phosphate + 6 pro1_tRNA + proM_tRNA + rib_70_elo2_b3609_1_cplx + 3 ser1_tRNA + 3 ser2_tRNA + serT_tRNA + serV_tRNA + 5 thr1_tRNA + 3 thr2_tRNA + 2 thr3_tRNA + thrU_tRNA + trpT_tRNA + 5 tyr1_tRNA + 5 val1_tRNA + 5 val3_tRNA. tl_elo_b3609_1_rib2, no gene assigned.
- 616 EF-G.GTP + 48 EF-Tu.GTP.ala1-tRNA + 8 EF-Tu.GTP.ala2-tRNA + 16 EF-Tu.GTP.arg1-tRNA + 28 EF-Tu.GTP.asn1-tRNA + 32 EF-Tu.GTP.asp1-tRNA + 16 EF-Tu.GTP.cysT-tRNA + 36 EF-Tu.GTP.gln1-tRNA + 20 EF-Tu.GTP.gln2-tRNA + 52 EF-Tu.GTP.glu1-tRNA + 32 EF-Tu.GTP.gly1-tRNA + 4 EF-Tu.GTP.glyT-tRNA + 12 EF-Tu.GTP.hisR-tRNA + 32 EF-Tu.GTP.ile1-tRNA + 32 EF-Tu.GTP.leu1-tRNA + 8 EF-Tu.GTP.leu2-tRNA + 8 EF-Tu.GTP.leuU-tRNA + 12 EF-Tu.GTP.lys1-tRNA + 16 EF-Tu.GTP.met1-tRNA + 36 EF-Tu.GTP.phe1-tRNA + 24 EF-Tu.GTP.pro1-tRNA + 4 EF-Tu.GTP.proM-tRNA + 12 EF-Tu.GTP.ser1-tRNA + 12 EF-Tu.GTP.ser2-tRNA + 4 EF-Tu.GTP.serT-tRNA + 4 EF-Tu.GTP.serV-tRNA + 20 EF-Tu.GTP.thr1-tRNA + 12 EF-Tu.GTP.thr2-tRNA + 8 EF-Tu.GTP.thr3-tRNA + 4 EF-Tu.GTP.thrU-tRNA + 4 EF-Tu.GTP.trpT-tRNA + 20 EF-Tu.GTP.tyr1-tRNA + 20 EF-Tu.GTP.val1-tRNA + 20 EF-Tu.GTP.val3-tRNA + 3080 mg2 + rib_ini_b3609_4 -> rib_70_elo1_b3609_4_cplx. tl_elo_b3609_4_rib1, no gene assigned.
- 612 H2O + rib_70_elo1_b3609_4_cplx -> 612 EF-G.GDP + 612 EF-Tu.GDP + 48 ala1_tRNA + 4 ala2_tRNA + 16 arg1_tRNA + 28 asn1_tRNA + 32 asp1_tRNA + 16 cysT_tRNA + 4 fmet_tRNA + 36 gln1_tRNA + 20 gln2_tRNA + 52 glu1_tRNA + 32 gly1_tRNA + 4 glyT_tRNA + 1224 H+ + 12 hisR_tRNA + 32 ile1_tRNA + 32 leu1_tRNA + 8 leu2_tRNA + 8 leuU_tRNA + 12 lys1_tRNA + 16 met1_tRNA + 3080 mg2 + 36 phe1_tRNA + 1224 Phosphate + 24 pro1_tRNA + 4 proM_tRNA + rib_70_elo2_b3609_4_cplx + 12 ser1_tRNA + 12 ser2_tRNA + 4 serT_tRNA + 4 serV_tRNA + 20 thr1_tRNA + 12 thr2_tRNA + 8 thr3_tRNA + 4 thrU_tRNA + 4 trpT_tRNA + 20 tyr1_tRNA + 20 val1_tRNA + 20 val3_tRNA. tl_elo_b3609_4_rib2, no gene assigned.
- 1386 EF-G.GTP + 108 EF-Tu.GTP.ala1-tRNA + 18 EF-Tu.GTP.ala2-tRNA + 36 EF-Tu.GTP.arg1-tRNA + 63 EF-Tu.GTP.asn1-tRNA + 72 EF-Tu.GTP.asp1-tRNA + 36 EF-Tu.GTP.cysT-tRNA + 81 EF-Tu.GTP.gln1-tRNA + 45 EF-Tu.GTP.gln2-tRNA + 117 EF-Tu.GTP.glu1-tRNA + 72 EF-Tu.GTP.gly1-tRNA + 9 EF-Tu.GTP.glyT-tRNA + 27 EF-Tu.GTP.hisR-tRNA + 72 EF-Tu.GTP.ile1-tRNA + 72 EF-Tu.GTP.leu1-tRNA + 18 EF-Tu.GTP.leu2-tRNA + 18 EF-Tu.GTP.leuU-tRNA + 27 EF-Tu.GTP.lys1-tRNA + 36 EF-Tu.GTP.met1-tRNA + 81 EF-Tu.GTP.phe1-tRNA + 54 EF-Tu.GTP.pro1-tRNA + 9 EF-Tu.GTP.proM-tRNA + 27 EF-Tu.GTP.ser1-tRNA + 27 EF-Tu.GTP.ser2-tRNA + 9 EF-Tu.GTP.serT-tRNA + 9 EF-Tu.GTP.serV-tRNA + 45 EF-Tu.GTP.thr1-tRNA + 27 EF-Tu.GTP.thr2-tRNA + 18 EF-Tu.GTP.thr3-tRNA + 9 EF-Tu.GTP.thrU-tRNA + 9 EF-Tu.GTP.trpT-tRNA + 45 EF-Tu.GTP.tyr1-tRNA + 45 EF-Tu.GTP.val1-tRNA + 45 EF-Tu.GTP.val3-tRNA + 6930 mg2 + rib_ini_b3609_9 -> rib_70_elo1_b3609_9_cplx. tl_elo_b3609_9_rib1, no gene assigned.
- 1377 H2O + rib_70_elo1_b3609_9_cplx -> 1377 EF-G.GDP + 1377 EF-Tu.GDP + 108 ala1_tRNA + 9 ala2_tRNA + 36 arg1_tRNA + 63 asn1_tRNA + 72 asp1_tRNA + 36 cysT_tRNA + 9 fmet_tRNA + 81 gln1_tRNA + 45 gln2_tRNA + 117 glu1_tRNA + 72 gly1_tRNA + 9 glyT_tRNA + 2754 H+ + 27 hisR_tRNA + 72 ile1_tRNA + 72 leu1_tRNA + 18 leu2_tRNA + 18 leuU_tRNA + 27 lys1_tRNA + 36 met1_tRNA + 6930 mg2 + 81 phe1_tRNA + 2754 Phosphate + 54 pro1_tRNA + 9 proM_tRNA + rib_70_elo2_b3609_9_cplx + 27 ser1_tRNA + 27 ser2_tRNA + 9 serT_tRNA + 9 serV_tRNA + 45 thr1_tRNA + 27 thr2_tRNA + 18 thr3_tRNA + 9 thrU_tRNA + 9 trpT_tRNA + 45 tyr1_tRNA + 45 val1_tRNA + 45 val3_tRNA. tl_elo_b3609_9_rib2, no gene assigned.
- 82 EF-G.GTP + 5 EF-Tu.GTP.ala1-tRNA + 3 EF-Tu.GTP.ala2-tRNA + 5 EF-Tu.GTP.arg1-tRNA + 2 EF-Tu.GTP.asn1-tRNA + 6 EF-Tu.GTP.asp1-tRNA + 3 EF-Tu.GTP.cysT-tRNA + 3 EF-Tu.GTP.gln1-tRNA + 5 EF-Tu.GTP.glu1-tRNA + 6 EF-Tu.GTP.gly1-tRNA + EF-Tu.GTP.glyT-tRNA + 2 EF-Tu.GTP.hisR-tRNA + 6 EF-Tu.GTP.ile1-tRNA + 6 EF-Tu.GTP.leu1-tRNA + 2 EF-Tu.GTP.leu2-tRNA + 6 EF-Tu.GTP.lys1-tRNA + EF-Tu.GTP.met1-tRNA + 2 EF-Tu.GTP.phe1-tRNA + 2 EF-Tu.GTP.pro1-tRNA + 2 EF-Tu.GTP.proL-tRNA + 4 EF-Tu.GTP.serV-tRNA + 3 EF-Tu.GTP.thr1-tRNA + EF-Tu.GTP.thr3-tRNA + 3 EF-Tu.GTP.tyr1-tRNA + EF-Tu.GTP.val1-tRNA + 2 EF-Tu.GTP.val3-tRNA + 410 mg2 + rib_ini_b3610_1 -> rib_70_elo1_b3610_1_cplx. tl_elo_b3610_1_rib1, no gene assigned.
- 81 H2O + rib_70_elo1_b3610_1_cplx -> 81 EF-G.GDP + 81 EF-Tu.GDP + 5 ala1_tRNA + 3 ala2_tRNA + 5 arg1_tRNA + 2 asn1_tRNA + 6 asp1_tRNA + 3 cysT_tRNA + fmet_tRNA + 3 gln1_tRNA + 5 glu1_tRNA + 6 gly1_tRNA + glyT_tRNA + 162 H+ + 2 hisR_tRNA + 6 ile1_tRNA + 6 leu1_tRNA + 2 leu2_tRNA + 5 lys1_tRNA + met1_tRNA + 410 mg2 + 2 phe1_tRNA + 162 Phosphate + 2 pro1_tRNA + 2 proL_tRNA + rib_70_elo2_b3610_1_cplx + 4 serV_tRNA + 3 thr1_tRNA + thr3_tRNA + 3 tyr1_tRNA + val1_tRNA + 2 val3_tRNA. tl_elo_b3610_1_rib2, no gene assigned.
- 164 EF-G.GTP + 10 EF-Tu.GTP.ala1-tRNA + 6 EF-Tu.GTP.ala2-tRNA + 10 EF-Tu.GTP.arg1-tRNA + 4 EF-Tu.GTP.asn1-tRNA + 12 EF-Tu.GTP.asp1-tRNA + 6 EF-Tu.GTP.cysT-tRNA + 6 EF-Tu.GTP.gln1-tRNA + 10 EF-Tu.GTP.glu1-tRNA + 12 EF-Tu.GTP.gly1-tRNA + 2 EF-Tu.GTP.glyT-tRNA + 4 EF-Tu.GTP.hisR-tRNA + 12 EF-Tu.GTP.ile1-tRNA + 12 EF-Tu.GTP.leu1-tRNA + 4 EF-Tu.GTP.leu2-tRNA + 12 EF-Tu.GTP.lys1-tRNA + 2 EF-Tu.GTP.met1-tRNA + 4 EF-Tu.GTP.phe1-tRNA + 4 EF-Tu.GTP.pro1-tRNA + 4 EF-Tu.GTP.proL-tRNA + 8 EF-Tu.GTP.serV-tRNA + 6 EF-Tu.GTP.thr1-tRNA + 2 EF-Tu.GTP.thr3-tRNA + 6 EF-Tu.GTP.tyr1-tRNA + 2 EF-Tu.GTP.val1-tRNA + 4 EF-Tu.GTP.val3-tRNA + 820 mg2 + rib_ini_b3610_2 -> rib_70_elo1_b3610_2_cplx. tl_elo_b3610_2_rib1, no gene assigned.
- 162 H2O + rib_70_elo1_b3610_2_cplx -> 162 EF-G.GDP + 162 EF-Tu.GDP + 10 ala1_tRNA + 6 ala2_tRNA + 10 arg1_tRNA + 4 asn1_tRNA + 12 asp1_tRNA + 6 cysT_tRNA + 2 fmet_tRNA + 6 gln1_tRNA + 10 glu1_tRNA + 12 gly1_tRNA + 2 glyT_tRNA + 324 H+ + 4 hisR_tRNA + 12 ile1_tRNA + 12 leu1_tRNA + 4 leu2_tRNA + 10 lys1_tRNA + 2 met1_tRNA + 820 mg2 + 4 phe1_tRNA + 324 Phosphate + 4 pro1_tRNA + 4 proL_tRNA + rib_70_elo2_b3610_2_cplx + 8 serV_tRNA + 6 thr1_tRNA + 2 thr3_tRNA + 6 tyr1_tRNA + 2 val1_tRNA + 4 val3_tRNA. tl_elo_b3610_2_rib2, no gene assigned.
- 328 EF-G.GTP + 20 EF-Tu.GTP.ala1-tRNA + 12 EF-Tu.GTP.ala2-tRNA + 20 EF-Tu.GTP.arg1-tRNA + 8 EF-Tu.GTP.asn1-tRNA + 24 EF-Tu.GTP.asp1-tRNA + 12 EF-Tu.GTP.cysT-tRNA + 12 EF-Tu.GTP.gln1-tRNA + 20 EF-Tu.GTP.glu1-tRNA + 24 EF-Tu.GTP.gly1-tRNA + 4 EF-Tu.GTP.glyT-tRNA + 8 EF-Tu.GTP.hisR-tRNA + 24 EF-Tu.GTP.ile1-tRNA + 24 EF-Tu.GTP.leu1-tRNA + 8 EF-Tu.GTP.leu2-tRNA + 24 EF-Tu.GTP.lys1-tRNA + 4 EF-Tu.GTP.met1-tRNA + 8 EF-Tu.GTP.phe1-tRNA + 8 EF-Tu.GTP.pro1-tRNA + 8 EF-Tu.GTP.proL-tRNA + 16 EF-Tu.GTP.serV-tRNA + 12 EF-Tu.GTP.thr1-tRNA + 4 EF-Tu.GTP.thr3-tRNA + 12 EF-Tu.GTP.tyr1-tRNA + 4 EF-Tu.GTP.val1-tRNA + 8 EF-Tu.GTP.val3-tRNA + 1640 mg2 + rib_ini_b3610_4 -> rib_70_elo1_b3610_4_cplx. tl_elo_b3610_4_rib1, no gene assigned.
- 324 H2O + rib_70_elo1_b3610_4_cplx -> 324 EF-G.GDP + 324 EF-Tu.GDP + 20 ala1_tRNA + 12 ala2_tRNA + 20 arg1_tRNA + 8 asn1_tRNA + 24 asp1_tRNA + 12 cysT_tRNA + 4 fmet_tRNA + 12 gln1_tRNA + 20 glu1_tRNA + 24 gly1_tRNA + 4 glyT_tRNA + 648 H+ + 8 hisR_tRNA + 24 ile1_tRNA + 24 leu1_tRNA + 8 leu2_tRNA + 20 lys1_tRNA + 4 met1_tRNA + 1640 mg2 + 8 phe1_tRNA + 648 Phosphate + 8 pro1_tRNA + 8 proL_tRNA + rib_70_elo2_b3610_4_cplx + 16 serV_tRNA + 12 thr1_tRNA + 4 thr3_tRNA + 12 tyr1_tRNA + 4 val1_tRNA + 8 val3_tRNA. tl_elo_b3610_4_rib2, no gene assigned.
- 7695 EF-G.GTP + 840 EF-Tu.GTP.ala1-tRNA + 135 EF-Tu.GTP.ala2-tRNA + 360 EF-Tu.GTP.arg1-tRNA + 300 EF-Tu.GTP.asn1-tRNA + 555 EF-Tu.GTP.asp1-tRNA + 30 EF-Tu.GTP.cysT-tRNA + 165 EF-Tu.GTP.gln1-tRNA + 45 EF-Tu.GTP.gln2-tRNA + 585 EF-Tu.GTP.glu1-tRNA + 570 EF-Tu.GTP.gly1-tRNA + 15 EF-Tu.GTP.glyT-tRNA + 15 EF-Tu.GTP.glyU-tRNA + 195 EF-Tu.GTP.hisR-tRNA + 375 EF-Tu.GTP.ile1-tRNA + 465 EF-Tu.GTP.leu1-tRNA + 60 EF-Tu.GTP.leu2-tRNA + 45 EF-Tu.GTP.leuU-tRNA + 15 EF-Tu.GTP.leuW-tRNA + 465 EF-Tu.GTP.lys1-tRNA + 285 EF-Tu.GTP.met1-tRNA + 300 EF-Tu.GTP.phe1-tRNA + 195 EF-Tu.GTP.pro1-tRNA + 30 EF-Tu.GTP.pro2-tRNA + 15 EF-Tu.GTP.proL-tRNA + 45 EF-Tu.GTP.proM-tRNA + 135 EF-Tu.GTP.ser1-tRNA + 30 EF-Tu.GTP.ser2-tRNA + 45 EF-Tu.GTP.ser3-tRNA + 15 EF-Tu.GTP.serT-tRNA + 75 EF-Tu.GTP.serV-tRNA + 210 EF-Tu.GTP.thr1-tRNA + 135 EF-Tu.GTP.thr2-tRNA + 30 EF-Tu.GTP.thr3-tRNA + 45 EF-Tu.GTP.trpT-tRNA + 225 EF-Tu.GTP.tyr1-tRNA + 360 EF-Tu.GTP.val1-tRNA + 45 EF-Tu.GTP.val2-tRNA + 240 EF-Tu.GTP.val3-tRNA + 38475 mg2 + rib_ini_b3612_15 -> rib_70_elo1_b3612_15_cplx. tl_elo_b3612_15_rib1, no gene assigned.
- 7680 H2O + rib_70_elo1_b3612_15_cplx -> 7680 EF-G.GDP + 7680 EF-Tu.GDP + 840 ala1_tRNA + 135 ala2_tRNA + 360 arg1_tRNA + 300 asn1_tRNA + 555 asp1_tRNA + 30 cysT_tRNA + 15 fmet_tRNA + 165 gln1_tRNA + 45 gln2_tRNA + 570 glu1_tRNA + 570 gly1_tRNA + 15 glyT_tRNA + 15 glyU_tRNA + 15360 H+ + 195 hisR_tRNA + 375 ile1_tRNA + 465 leu1_tRNA + 60 leu2_tRNA + 45 leuU_tRNA + 15 leuW_tRNA + 465 lys1_tRNA + 285 met1_tRNA + 38475 mg2 + 300 phe1_tRNA + 15360 Phosphate + 195 pro1_tRNA + 30 pro2_tRNA + 15 proL_tRNA + 45 proM_tRNA + rib_70_elo2_b3612_15_cplx + 135 ser1_tRNA + 30 ser2_tRNA + 45 ser3_tRNA + 15 serT_tRNA + 75 serV_tRNA + 210 thr1_tRNA + 135 thr2_tRNA + 30 thr3_tRNA + 45 trpT_tRNA + 225 tyr1_tRNA + 360 val1_tRNA + 45 val2_tRNA + 240 val3_tRNA. tl_elo_b3612_15_rib2, no gene assigned.